Andres (Talon-Jost/SynCom): NAD salvage pathway II (PNC IV cycle)
Organism: an organism or community that the file does not name
6 reactions and 7 genes.

reaction | equation | compartment | EC | gene rule | PMID
NAD+ phosphohydrolase | H2O + NAD -> 2 H+ + AMP + Nicotinamide ribonucleotide | cytosol | 3.6.1.22 | gnl_DSMZ_unitig_0_quiver_consensus_1038690_1039283 or gnl_DSMZ_unitig_0_quiver_consensus_3010498_3011316 or gnl_DSMZ_unitig_0_quiver_consensus_6864770_6865219 | -
ATP:nicotinamide-nucleotide adenylyltransferase | ATP + Nicotinamide ribonucleotide <-> PPi + NAD | cytosol | 2.7.7.18 | gnl_DSMZ_unitig_0_quiver_consensus_6218911_6218276 | -
Nicotinamide-D-ribonucleotide amidohydrolase | H2O + Nicotinamide ribonucleotide -> NH3 + Nicotinate ribonucleotide | cytosol | 3.5.1.42 | gnl_DSMZ_unitig_0_quiver_consensus_1424226_1424684 | -
ATP:nicotinamide-nucleotide adenylyltransferase | ATP + Nicotinate ribonucleotide <-> PPi + Deamido-NAD | cytosol | 2.7.7.18 | gnl_DSMZ_unitig_0_quiver_consensus_6218911_6218276 | -
deamido-NAD+:ammonia ligase (AMP-forming) | NH3 + ATP + Deamido-NAD -> PPi + 2 H+ + NAD + AMP | cytosol | 6.3.1.5 | gnl_DSMZ_unitig_0_quiver_consensus_2491153_2491899 or gnl_DSMZ_unitig_0_quiver_consensus_686701_685877 | -
Deamino-NAD+ nucleotidohydrolase | H2O + Deamido-NAD -> 2 H+ + AMP + Nicotinate ribonucleotide | cytosol | 3.6.1.22 | gnl_DSMZ_unitig_0_quiver_consensus_1038690_1039283 or gnl_DSMZ_unitig_0_quiver_consensus_3010498_3011316 or gnl_DSMZ_unitig_0_quiver_consensus_6864770_6865219 | -